Path2Models BMID000000142013: Fluorobenzoate degradation
Organism: Campylobacter jejuni subsp. jejuni serotype O:23/36 (strain 81-176)
1 reaction and 1 gene.
The model assigns no subsystems; reactions are grouped by the KEGG pathway of their KEGG reaction, so a group may be only a fragment of its pathway. Arrows are two-way because the pipeline did not curate directions.

- H(+) + NADH(2-) + 4-Fluorocatechol <-> 4-Fluorocyclohexadiene-cis,cis-1,2-diol + NAD(+) in the intracellular. R08105 (EC 1.3.1.-), encoded by CJJ81176_0386.